# Phosphatidylcholine Biosynthesis PC(22:1(13Z)/22:1(13Z)) (SMP0063895, PW064903)

Organism: Arabidopsis thaliana
Category: Metabolite Pathway / Metabolic

## Description
Phosphatidylcholines (PC) are a class of phospholipids that incorporate a phosphocholine headgroup into a diacylglycerol backbone. They are the most abundant phospholipid in eukaryotic cell membranes and has both structural and signalling roles. In eukaryotes, there exist two phosphatidylcholine biosynthesis pathways: the Kennedy pathway and the methylation pathway. The Kennedy pathway begins with the direct phosphorylation of free choline into phosphocholine followed by conversion into CDP-choline and subsequently phosphatidylcholine. It is the major synthesis route in animals. The methylation pathway involves the 3 successive methylations of phosphoethanolamine to form phosphocholine which is then funnelled into the Kennedy pathway to make phosphatidylcholine. In plants, phosphatidylcholine biosynthesis is implemented using a mix between the two pathways. An alternative of the methylation pathway uses phosphatidylethanolamine as a starting compound, but no enzyme has been found in Arabidopsis to catalyze the first methylation to form phosphatidyl-N-methylethanolamine. Many enzymes involved in this pathway are localized to the cell membrane but are not drawn as such for clarity. Instead, they are indicated with a dark green colour and appear to be free floating in the cytosol. The first reaction of the Kennedy pathway involves the membrane-localized enzyme choline/ethanolamine kinase catalyzing the conversion of choline into phosphocholine. Second, choline-phosphate cytidylyltransferase catalyzes the conversion of phosphocholine to CDP-choline. Last, choline/ethanolaminephosphotransferase, localized to the cell membrane, catalyzes phosphatidylcholine biosynthesis from CDP-choline. It requires either magnesium or manganese ions as cofactors. Note that phosphatidylcholine can be converted to either phosphocholine by a non-specific phospholipase or converted to choline by phospholipase D. Phosphocholine can also be converted to choline via phosphoethanolamine/phosphocholine phosphatase. The methylation pathway begins with serine decarboxylase catalyzing the biosynthesis of ethanolamine from serine. It requires pyridoxal 5'-phosphate as a cofactor. Next, choline/ethanolamine kinase, localized to the cell membrane, catalyzes the conversion of ethanolamine to phosphoethanolamine. Phosphoethanolamine N-methyltransferase (PEAMT), located in the cytosol, then catalyzes three sequential N-methylation steps to convert phosphoethanolamine to phosphocholine. PEAMT uses S-adenosyl-L-methionine as a methyl donor. Phosphocholine then enters the Kennedy pathway. Alternatively, in a subpathway parallel to the Kennedy pathway, phosphoethanolamine can be converted into phosphatidylethanolamine. Phosphatidylethanolamine is also synthesized from phosphatidylserine in the endoplasmic reticulum by phosphatidylserine decarboxylase. Note that phosphatidylethanolamine can be converted to either phosphoethanolamine by a non-specific phospholipase or converted to ethanolamine by phospholipase D. The two methylated intermediates N-methylethanolamine phosphate and N-dimethylethanolamine phosphate can also undergo reactions parallel to the Kennedy pathway to form the methylated intermediates of phosphatidylethanolamine (otherwise catalyzed by phosphatidyl-N-methylethanolamine N-methyltransferase, localized to the endoplasmic reticulum membrane, to form phosphatidylcholine).

## Reactions and transport
1. Hydrogen Ion + L-Serine => Ethanolamine + Carbon dioxide; catalyst: serine decarboxylase (EMB1075); EC 4.1.1.-
2. Ethanolamine + Adenosine triphosphate => Adenosine diphosphate + Hydrogen Ion + O-Phosphoethanolamine; catalyst: choline/ethanolamine kinase (CK1); EC 2.7.1.82
3. O-Phosphoethanolamine + S-Adenosylmethionine => S-Adenosylhomocysteine + Hydrogen Ion + N-methylethanolamine phosphate; catalyst: phosphoethanolamine N-methyltransferase 1 (XPL1); EC 2.1.1.103
4. N-methylethanolamine phosphate + S-Adenosylmethionine => S-Adenosylhomocysteine + Hydrogen Ion + N-dimethylethanolamine phosphate; catalyst: phosphoethanolamine N-methyltransferase 1 (XPL1); EC 2.1.1.103
5. N-dimethylethanolamine phosphate + S-Adenosylmethionine => S-Adenosylhomocysteine + Hydrogen Ion + Phosphorylcholine; catalyst: phosphoethanolamine N-methyltransferase 1 (XPL1)
6. Water + Phosphorylcholine => Choline + Pyrophosphate; catalyst: phosphoethanolamine/phosphocholine phosphatase (PEPC1); EC 3.1.3.75
7. Choline + Adenosine triphosphate => Adenosine diphosphate + Phosphorylcholine; catalyst: choline/ethanolamine kinase (CK1)
8. Cytidine triphosphate + Phosphorylcholine => CDP-Choline + Pyrophosphate; catalyst: choline-phosphate cytidylyltransferase 1 (CCT1); EC 2.7.7.15
9. Cytidine triphosphate + Hydrogen Ion + N-dimethylethanolamine phosphate => CDP-N-dimethylethanolamine + Pyrophosphate; catalyst: choline-phosphate cytidylyltransferase 1 (CCT1); EC 2.7.7.-
10. Cytidine triphosphate + Hydrogen Ion + N-methylethanolamine phosphate => CDP-N-methylethanolamine + Pyrophosphate; catalyst: choline-phosphate cytidylyltransferase 1 (CCT1); EC 2.7.7.57
11. Cytidine triphosphate + O-Phosphoethanolamine => CDP-Ethanolamine + Pyrophosphate; catalyst: ethanolamine-phosphate cytidylyltransferase (PECT1); EC 2.7.7.14
12. PS(22:1(13Z)/22:1(13Z)) => PE(22:1(13Z)/22:1(13Z)) + Carbon dioxide; catalyst: phosphatidylserine decarboxylase proenzyme 3 (PSD3)
13. Transport: PE(22:1(13Z)/22:1(13Z)) [Endoplasmic Reticulum] => PE(22:1(13Z)/22:1(13Z)) [Cytoplasm]
14. Water + PE(22:1(13Z)/22:1(13Z)) => Ethanolamine + PA(22:1(13Z)/22:1(13Z)); catalyst: phospholipase D alpha (PLDALPHA1)
15. Water + PE(22:1(13Z)/22:1(13Z)) => O-Phosphoethanolamine + DG(22:1(13Z)/22:1(13Z)/0:0); catalyst: non-specific phospholipase C4 (NPC4)
16. CDP-Choline + DG(22:1(13Z)/22:1(13Z)/0:0) => Cytidine monophosphate + Hydrogen Ion + PC(22:1(13Z)/22:1(13Z)); catalyst: choline/ethanolaminephosphotransferase 1 (AAPT1); EC 2.7.8.2
17. Transport: PC(22:1(13Z)/22:1(13Z)) [Endoplasmic Reticulum] => PC(22:1(13Z)/22:1(13Z)) [Cytoplasm]
18. Water + PC(22:1(13Z)/22:1(13Z)) => Phosphorylcholine + DG(22:1(13Z)/22:1(13Z)/0:0); catalyst: non-specific phospholipase C4 (NPC4)
19. CDP-N-dimethylethanolamine + DG(22:1(13Z)/22:1(13Z)/0:0) => Cytidine monophosphate + Hydrogen Ion + PE-NMe2(22:1(13Z)/22:1(13Z)); catalyst: choline/ethanolaminephosphotransferase 1 (AAPT1); EC 2.7.8.-
20. Transport: PE-NMe2(22:1(13Z)/22:1(13Z)) [Cytoplasm] => PE-NMe2(22:1(13Z)/22:1(13Z)) [Endoplasmic Reticulum]
21. PE-NMe2(22:1(13Z)/22:1(13Z)) + S-Adenosylmethionine => S-Adenosylhomocysteine + PC(22:1(13Z)/22:1(13Z)); catalyst: phosphatidyl-N-methylethanolamine N-methyltransferase (PLMT)
22. Water + PC(22:1(13Z)/22:1(13Z)) => Hydrogen Ion + Choline + PA(22:1(13Z)/22:1(13Z)); catalyst: phospholipase D alpha (PLDALPHA1)
23. CDP-N-methylethanolamine + DG(22:1(13Z)/22:1(13Z)/0:0) => Cytidine monophosphate + Hydrogen Ion + PE-NMe(22:1(13Z)/22:1(13Z)); catalyst: choline/ethanolaminephosphotransferase 1 (AAPT1); EC 2.7.8.-
24. Transport: PE-NMe(22:1(13Z)/22:1(13Z)) [Cytoplasm] => PE-NMe(22:1(13Z)/22:1(13Z)) [Endoplasmic Reticulum]
25. PE-NMe(22:1(13Z)/22:1(13Z)) + S-Adenosylmethionine => S-Adenosylhomocysteine + PE-NMe2(22:1(13Z)/22:1(13Z)); catalyst: phosphatidyl-N-methylethanolamine N-methyltransferase (PLMT)
26. CDP-Ethanolamine + DG(22:1(13Z)/22:1(13Z)/0:0) => Cytidine monophosphate + PE(22:1(13Z)/22:1(13Z)); catalyst: choline/ethanolaminephosphotransferase 1 (AAPT1)

## Proteins
choline-phosphate cytidylyltransferase 1 (CCT1, Q9ZV56); choline/ethanolamine kinase (CK1, Q9M9H6); serine decarboxylase (EMB1075, Q9MA74); phosphoethanolamine/phosphocholine phosphatase (PEPC1, Q9FZ62); phosphoethanolamine N-methyltransferase 1 (XPL1, Q9FR44); phospholipase D alpha (PLDALPHA1, Q38882); phosphatidyl-N-methylethanolamine N-methyltransferase (PLMT, Q9SAH5); phosphatidylserine decarboxylase proenzyme 3 (PSD3, A4GNA8); non-specific phospholipase C4 (NPC4, Q9SRQ7); choline/ethanolaminephosphotransferase 1 (AAPT1, O82567); ethanolamine-phosphate cytidylyltransferase (PECT1, Q9ZVI9)

## Metabolites
Adenosine diphosphate; Adenosine triphosphate; CDP-Choline; CDP-Ethanolamine; CDP-N-dimethylethanolamine; CDP-N-methylethanolamine; Carbon dioxide; Choline; Cytidine monophosphate; Cytidine triphosphate; DG(22:1(13Z)/22:1(13Z)/0:0); Ethanolamine; Hydrogen Ion; L-Serine; N-dimethylethanolamine phosphate; N-methylethanolamine phosphate; O-Phosphoethanolamine; PA(22:1(13Z)/22:1(13Z)); PC(22:1(13Z)/22:1(13Z)); PE(22:1(13Z)/22:1(13Z)); PE-NMe(22:1(13Z)/22:1(13Z)); PE-NMe2(22:1(13Z)/22:1(13Z)); PS(22:1(13Z)/22:1(13Z)); Phosphorylcholine; Pyrophosphate; S-Adenosylhomocysteine; S-Adenosylmethionine; Water

## References
PMID 25966764, PMID 22024570, PMID 22791820, PMID 17189343, PMID 22303259, PMID 15147879, PMID 11461929, PMID 23995083